Protocatechuate branch of beta-ketoadipate pathway in Agrobacterium fabrum str. C58
Subsystem of Agrobacterium tumefaciens str. C58 SEED model (ModelSEED/ProjectNotebooks), a genome-scale metabolic model of Agrobacterium fabrum str. C58. It holds 4 reactions and 7 genes.

1. 4-Carboxymuconolactone carboxy-lyase (rxn02483), EC 4.1.1.44
   H+ + 4-Carboxymuconolactone -> CO2 + 3-oxoadipate-enol-lactone  (cytosol)
   Genes: peg.1226 or peg.4362 or peg.4708

2. Protocatechuate:oxygen 3,4-oxidoreductase (decyclizing) (rxn01192), EC 1.13.11.3
   O2 + Protocatechuate -> 2 H+ + 3-Carboxy-cis,cis-muconate  (cytosol)
   Genes: peg.4360 and peg.4361

3. 2-Carboxy-2,5-dihydro-5-oxofuran-2-acetate lyase (decyclizing) (rxn02369), EC 5.5.1.2
   4-Carboxymuconolactone <-> H+ + 3-Carboxy-cis,cis-muconate  (cytosol)
   Genes: peg.4359

4. Succinyl-CoA:acetyl-CoA C-acyltransferase (rxn00598), EC 2.3.1.16
   Acetyl-CoA + Succinyl-CoA <-> CoA + 3-Oxoadipyl-CoA  (cytosol)
   Genes: peg.4370

Genes: peg.1226, peg.4362, peg.4708, peg.4360, peg.4361, peg.4359, peg.4370